Lysine metabolism in an organism or community that the file does not name
Subsystem of SRR9220378.asm1 (Gibbons-Lab/2021_microbiome_course_data), a genome-scale metabolic model of an organism or community that the file does not name. It holds 4 reactions and 3 genes.
The model file names no subsystems; reactions are grouped by the subsystem or pathway that their identifiers have in BiGG, VMH, KEGG or MetaCyc, so a group may be only a fragment of its pathway.

reaction | equation | compartment | EC | gene rule | PMID
AASAD3: L-aminoadipate-semialdehyde dehydrogenase (NADH) | L 2 Aminoadipate 6 semialdehyde + H2O + NAD+ => L 2 Aminoadipate + 2 H+ + NADH | cytosol | 1.2.1.31 | - | -
AATA: 2 aminoadipate transaminase | 2 Oxoadipate + L-Glutamate <=> L 2 Aminoadipate + 2-Oxoglutarate | cytosol | 2.6.1.39 | k141_11_214 or k141_16_129 | -
GLCOAS: Glutaryl-CoA synthetase | ATP + CoA + Glutarate => ADP + Glutaryl-CoA mitochondria + Phosphate | cytosol | 6.2.1.6 | k141_16_100 | -
GLCOASYNT: Glutaryl CoAdihydrolipoamide S succinyltransferase | S-Glutaryldihydrolipoamide + CoA <=> Dihydrolipoamide + Glutaryl-CoA mitochondria | cytosol | 2.3.1.61 | - | -